One subsystem of Coproplasma_stercoravium_corn_gapFilled_adapted (ParkinsonLab/Chicken_microbiome), a genome-scale metabolic model of an organism or community that the file does not name: 5 reactions and 3 genes.

reaction | equation | compartment | EC | gene rule | PMID
L-Threonine:NAD+ oxidoreductase | NAD + L-Threonine => H+ + NADH + L-2-Amino-acetoacetate | cytosol | 1.1.1.103 | k141_1588_2_1027 or k141_213_795_3353 | -
Tyramine:oxygen oxidoreductase(deaminating)(flavin-containing) | H2O + O2 + Tyramine => H2O2 + NH3 + 4-Hydroxyphenylacetaldehyde | cytosol | 1.4.3.21, 1.4.3.4, 1.4.3.9 | k141_1732_3162_2092 | -
Aminoacetone:oxygen oxidoreductase(deaminating)(flavin-containing) | H2O + O2 + Aminoacetone => H2O2 + NH3 + 2-Oxopropanal | cytosol | 1.4.3.21, 1.4.3.4, 1.4.3.9 | k141_1732_3162_2092 | -
Phenethylamine:oxygen oxidoreductase (deaminating) | H2O + O2 + Phenethylamine => H2O2 + NH3 + alpha-Tolualdehyde | cytosol | 1.4.3.21, 1.4.3.4, 1.4.3.9 | k141_1732_3162_2092 | -
4-(2-Aminoethyl)-1,2-benzenediol:oxygen oxidoreductase(deaminating)(flavin-containing) | H2O + O2 + Dopamine => H2O2 + NH3 + Protocatechuatealdehyde | cytosol | 1.4.3.21, 1.4.3.4, 1.4.3.9 | k141_1732_3162_2092 | -

Subsystem: L-threonine degradation III (to methylglyoxal)